Glycerophospholipid metabolism in Gardnerella vaginalis
Subsystem of 2702.92 (emmamglass/Gardnerella_Pangenome), a genome-scale metabolic model of Gardnerella vaginalis. It holds 6 reactions and 6 genes.
The model file names no subsystems; reactions are grouped by the subsystem or pathway that their identifiers have in BiGG, VMH, KEGG or MetaCyc, so a group may be only a fragment of its pathway.
Identifiers like gvh:HMPREF9231_1244 are KEGG genes, often of other species, which seem to stand in for this genome's matching genes.

- NAD + Glycerol-3-phosphate ⇌ NADH + H+ + Glycerone-phosphate in the cytosol. 1.1.1.8-RXN (EC 1.1.1.94), encoded by gvh:HMPREF9231_1244.
- NADP + Glycerol-3-phosphate ⇌ NADPH + H+ + Glycerone-phosphate in the cytosol. Glycerol-3-Phosphate Dehydrogenase (Nad(P)+)-(Nadp) (EC 1.1.1.94), encoded by gvh:HMPREF9231_1244.
- ps_BS + H+ ⇌ Phosphatidylethanolamine + CO2 in the cytosol. Phsophatidyl-L-serine carboxy-lyase (EC 4.1.1.65), encoded by tts:Ththe16_1193.
- CTP + 1,2-diacyl-sn-glycerol 3-phosphate ⇌ PPi + CDP-diacylglycerol in the cytosol. CTP:phosphatidate cytidyltransferase (EC 2.7.7.41), encoded by gvg:HMPREF0421_20811.
- Glycerol-3-phosphate + CDP-diacylglycerol ⇌ CMP + Phosphatidylglycerophosphate + H+ in the cytosol. CDPdiacylglycerol:sn-glycerol-3-phosphate 3-phosphatidyltransferase (EC 2.7.8.5), encoded by gvh:HMPREF9231_0710 or gvg:HMPREF0421_20870.
- Phosphatidylglycerol + CDP-diacylglycerol ⇌ Cardiolipin + CMP + H+ in the cytosol. Cdp-Diacylglycerol:Phosphatidylglycerol 3-Phosphatidyltransferase (EC 2.7.8.-), encoded by gvg:HMPREF0421_20814.